EMBL GEMs Streptococcus sobrinus DSM 20742 ATCC 33478: Reactions with no subsystem
Organism: Streptococcus sobrinus DSM 20742 ATCC 33478
10 reactions and 7 genes.

1. NAD(P)H-flavin oxidoreductase, EC 1.5.1.39
   Reduced FMN + NADP+ => FMN + H+ + NADPH  (cytosol)
   Genes: DK181_RS07030

2. Hydroxymethylglutaryl CoA synthase (ir), EC 2.3.3.10
   Acetoacetyl-CoA + Acetyl-CoA + H2O => CoA + H+ + Hydroxymethylglutaryl CoA  (cytosol)
   Genes: DK181_RS05715

3. Hydroxymethylglutaryl CoA reductase (ir), EC 1.1.1.34
   2 H+ + 2 NADPH + Hydroxymethylglutaryl CoA => CoA + 2 NADP+ + R Mevalonate  (cytosol)
   Genes: DK181_RS05395

4. IMP cyclohydrolase, EC 3.5.4.10
   5-Formamido-1-(5-phospho-D-ribosyl)imidazole-4-carboxamide => H2O + IMP  (cytosol)
   Genes: purH

5. Acetohydroxy acid isomeroreductase, EC 1.1.1.86
   (S)-2-Acetolactate + H+ + NADPH => (R)-2,3-Dihydroxy-3-methylbutanoate + NADP+  (cytosol)
   Genes: ilvC

6. Nicotinate phosphoribosyltransferase
   Nicotinate D-ribonucleotide + Diphosphate <=> H+ + Nicotinate + 5-Phospho-alpha-D-ribose 1-diphosphate  (cytosol)
   Genes: DK181_RS01895

7. SCYSSL
   2 Reduced glutathione + S-Sulfo-L-cysteine <=> L-Cysteine + Oxidized glutathione + H+ + Sulfite  (cytosol)

8. O succinylhomoserine lyase  L cysteine
   L-Cysteine + O-Succinyl-L-homoserine => H+ + Succinate + L Cystathionine  (cytosol)
   Genes: DK181_RS08645

9. Cystathionine g lyase
   H2O + L Cystathionine => 2-Oxobutanoate + L-Cysteine + Ammonium  (cytosol)
   Genes: DK181_RS08645

10. Biomass reaction
   0.000215957 10-Formyltetrahydrofolate + 0.497466 L-Alanine + 0.000215957 S-Adenosyl-L-methionine + 0.286451 L-Arginine + 0.233442 L-Asparagine + 0.233442 L-Aspartate + 52.4155 ATP + 0.00504062 Calcium + 0.00504062 Chloride + 0.000557809 CoA + 9.68419e-05 Co2+ + 0.129292 CTP + 0.000686609 Cu2+ + 0.0886878 L-Cysteine + 0.0253397 DATP + 0.0261638 DCTP + 0.0261638 DGTP + 0.0253397 DTTP + 0.000215957 FAD + 0.00650293 Fe2+ + 0.00756142 Fe3+ + 0.254849 L-Glutamine + 0.254849 L-Glutamate + 0.59329 Glycine + 0.208303 GTP + 47.0666 H2O + 0.0917461 L-Histidine + 0.281354 L-Isoleucine + 0.189029 Potassium + 0.436303 L-Leucine + 0.332324 L-Lysine + 0.148832 L-Methionine + 0.00840103 Magnesium + 0.000215957 5,10-Methylenetetrahydrofolate + 0.000669178 Mn2+ + 9.68419e-05 Menaquinol 8 + 0.00177318 NAD+ + 0.000432883 NADP+ + 0.179414 L-Phenylalanine + 0.214074 L-Proline + 0.000215957 Pyridoxal 5'-phosphate + 0.000215957 Riboflavin + 0.208977 L-Serine + 0.004201 Sulfate + 0.000215957 5,6,7,8-Tetrahydrofolate + 0.000215957 Thiamine diphosphate + 0.245675 L-Threonine + 0.0550478 L-Tryptophan + 0.133541 L-Tyrosine + 0.0968419 Undecaprenyl-diphospho-N-acetylmuramoyl-(N-acetylglucosamine)-L-ala-D-glu-meso-2,6-diaminopimeloyl-D-ala-D-ala + 0.139553 UTP + 0.409798 L-Valine + 0.000330231 Zinc => 52.2462 ADP + 52.2462 H+ + 52.242 Phosphate + 0.749462 Diphosphate  (cytosol)

Genes: DK181_RS08645, DK181_RS07030, DK181_RS05395, DK181_RS05715, purH, ilvC, DK181_RS01895